fatty acid synthesis in an organism or community that the file does not name
Subsystem of Model Exported from COBRA Toolbox (emilpaulitz/PCM), a genome-scale metabolic model of an organism or community that the file does not name. It holds 47 reactions and 32 genes.

reaction | equation | compartment | EC | gene rule | PMID
A-CoA carboxylase | Adenosine 5-triphosphate + [FA0705] CoA 2:0 [Acetyl coenzyme A] + Bicarbonate => Adenosine 5-diphosphate + Orthophosphate + H+, proton + [FA0705] CoA 3:1;O2 [Malonyl-Coenzyme A] | chloroplast | 6.4.1.2 | (AtCg00500 and At2g38040 and At5g15530 and (lcl_JACEGQ020000006.1_prot_KAH8506233.1_2298 or lcl_JACEGQ020000018.1_prot_KAH8481448.1_94 or lcl_JACEGQ020000018.1_prot_KAH8481449.1_95)) or (AtCg00500 and At2g38040 and At5g16390 and (lcl_JACEGQ020000006.1_prot_KAH8506233.1_2298 or lcl_JACEGQ020000018.1_prot_KAH8481448.1_94 or lcl_JACEGQ020000018.1_prot_KAH8481449.1_95)) | -
enoyl-(acyl carrier protein) reductase | NADH + H+, proton + [FA0706] 4:1(2E)-acp [But-2-enoyl-(acyl-carrier-protein)] => NAD+ + [FA0706] 4:0-acp [Butyryl-(acyl-carrier-protein)] | chloroplast | 1.3.1.9 | H0E87_003538 or H0E87_005910 or H0E87_027205 | -
ketoacyl-(ACP) synthase I | H+, proton + Malonyl-acyl-carrier-protein + [FA0706] 4:0-acp [Butyryl-(acyl-carrier-protein)] => CO2, carbon dioxide + holo-[acyl-carrier-protein] + [FA0706] 6:1;O-acp [3-Oxohexanoyl-(acyl-carrier-protein)] | chloroplast | 2.3.1.41 | H0E87_002970 or H0E87_006498 or H0E87_008480 or H0E87_020661 or lcl_JACEGQ020000004.1_prot_KAH8510960.1_1134 or lcl_JACEGQ020000011.1_prot_KAH8493982.1_733 | 21081696
malonyl-CoA:[acyl-carrier-protein] S-malonyltransferase | [FA0705] CoA 3:1;O2 [Malonyl-Coenzyme A] + holo-[acyl-carrier-protein] <=> CoA + Malonyl-acyl-carrier-protein | chloroplast | 2.3.1.39, 2.3.1.85, 2.3.1.86, 2.3.1.- | lcl_JACEGQ020000001.1_prot_KAH8519905.1_1872 or lcl_JACEGQ020000009.1_prot_KAH8498690.1_1003 | -
ketoacyl-(ACP) synthase I | H+, proton + Malonyl-acyl-carrier-protein + [FA0706] 6:0-acp [Hexanoyl-(acyl-carrier-protein)] => CO2, carbon dioxide + holo-[acyl-carrier-protein] + [FA0706] 8:1;O-acp [3-Oxooctanoyl-(acyl-carrier-protein)] | chloroplast | 2.3.1.41 | H0E87_002970 or H0E87_006498 or H0E87_008480 or H0E87_020661 or lcl_JACEGQ020000004.1_prot_KAH8510960.1_1134 or lcl_JACEGQ020000011.1_prot_KAH8493982.1_733 | 21081696
Acyl-[acyl-carrier-protein]:malonyl-[acyl-carrier-protein] C-acyltransferase (decarboxylating) | H+, proton + Malonyl-acyl-carrier-protein + Acetyl-[acyl-carrier protein] <=> CO2, carbon dioxide + holo-[acyl-carrier-protein] + [FA0706] 4:0-acp [Acetoacetyl-(acyl-carrier-protein)] | chloroplast | 2.3.1.41 | H0E87_002970 or H0E87_006498 or H0E87_008480 or H0E87_020661 or lcl_JACEGQ020000004.1_prot_KAH8510960.1_1134 or lcl_JACEGQ020000011.1_prot_KAH8493982.1_733 | -
3-oxoacyl-(acyl-carrier-protein) reductase | NADPH + H+, proton + [FA0706] 4:0-acp [Acetoacetyl-(acyl-carrier-protein)] => NADP+ + [FA0706] 4:0;3OH-acp [(3R)-3-Hydroxybutanoyl-(acyl-carrier-protein)] | chloroplast | 1.1.1.100 | H0E87_018582 | -
3-hydroxyacyl-(acyl-carrier-protein) dehydratase | [FA0706] 4:0;3OH-acp [(3R)-3-Hydroxybutanoyl-(acyl-carrier-protein)] => H2O, water + [FA0706] 4:1(2E)-acp [But-2-enoyl-(acyl-carrier-protein)] | chloroplast | 4.2.1.59 | H0E87_007481 or lcl_JACEGQ020000003.1_prot_KAH8514674.1_2359 | 19101548
acyl-ACP Thioesterase | H2O, water + [FA0706] 16:0-acp [Hexadecanoyl-[acyl-carrier-protein]] => H+, proton + holo-[acyl-carrier-protein] + [FA0101] FA 16:0 | chloroplast | 3.1.2.14 | lcl_JACEGQ020000002.1_prot_KAH8517641.1_2928 or lcl_JACEGQ020000002.1_prot_KAH8517642.1_2929 | 12061798
enoyl-(acyl carrier protein) reductase | NADH + H+, proton + [FA0706] 6:1(2E)-acp [trans-Hex-2-enoyl-(acyl-carrier-protein)] => NAD+ + [FA0706] 6:0-acp [Hexanoyl-(acyl-carrier-protein)] | chloroplast | 1.3.1.9 | H0E87_003538 or H0E87_005910 or H0E87_027205 | -
enoyl-(acyl carrier protein) reductase | NADH + H+, proton + [FA0706] 8:1(2E)-acp [trans-Oct-2-enoyl-(acyl-carrier-protein)] => NAD+ + [FA0706] 8:0-acp [Octanoyl-(acyl-carrier-protein)] | chloroplast | 1.3.1.9 | H0E87_003538 or H0E87_005910 or H0E87_027205 | -
ketoacyl-(ACP) synthase I | H+, proton + Malonyl-acyl-carrier-protein + [FA0706] 8:0-acp [Octanoyl-(acyl-carrier-protein)] => CO2, carbon dioxide + holo-[acyl-carrier-protein] + [FA0706] 10:1;O-acp [3-Oxodecanoyl-(acyl-carrier-protein)] | chloroplast | 2.3.1.41 | H0E87_002970 or H0E87_006498 or H0E87_008480 or H0E87_020661 or lcl_JACEGQ020000004.1_prot_KAH8510960.1_1134 or lcl_JACEGQ020000011.1_prot_KAH8493982.1_733 | 21081696
decanoyl-[acyl-carrier protein] hydrolase | H2O, water + [FA0706] 10:0-acp [Decanoyl-(acyl-carrier-protein)] <=> H+, proton + holo-[acyl-carrier-protein] + Decanoic acid | chloroplast | 3.1.2.21 | H0E87_012519 or H0E87_029631 | -
enoyl-(acyl carrier protein) reductase | NADH + H+, proton + [FA0706] 10:1(2E)-acp [10:1(2E)-acp [trans-Dec-2-enoyl-(acyl-carrier-protein)]] => NAD+ + [FA0706] 10:0-acp [Decanoyl-(acyl-carrier-protein)] | chloroplast | 1.3.1.9 | H0E87_003538 or H0E87_005910 or H0E87_027205 | -
ketoacyl-(ACP) synthase I | H+, proton + Malonyl-acyl-carrier-protein + [FA0706] 10:0-acp [Decanoyl-(acyl-carrier-protein)] => CO2, carbon dioxide + holo-[acyl-carrier-protein] + [FA0706] 12:1;O-acp [3-Oxododecanoyl-(acyl-carrier-protein)] | chloroplast | 2.3.1.41 | H0E87_002970 or H0E87_006498 or H0E87_008480 or H0E87_020661 or lcl_JACEGQ020000004.1_prot_KAH8510960.1_1134 or lcl_JACEGQ020000011.1_prot_KAH8493982.1_733 | 21081696
dodecanoyl-[acyl-carrier-protein] hydrolase | H2O, water + [FA0706] 12:0-acp [Lauroyl-(acyl-carrier-protein)] <=> H+, proton + holo-[acyl-carrier-protein] + Dodecanoic acid | chloroplast | 3.1.2.21 | H0E87_012519 or H0E87_029631 or lcl_JACEGQ020000002.1_prot_KAH8517641.1_2928 or lcl_JACEGQ020000002.1_prot_KAH8517642.1_2929 | -
enoyl-(acyl carrier protein) reductase | NADH + H+, proton + [FA0706] 12:1(2E)-acp [trans-Dodec-2-enoyl-(acyl-carrier-protein)] => NAD+ + [FA0706] 12:0-acp [Lauroyl-(acyl-carrier-protein)] | chloroplast | 1.3.1.9 | H0E87_003538 or H0E87_005910 or H0E87_027205 | -
ketoacyl-(ACP) synthase I | H+, proton + Malonyl-acyl-carrier-protein + [FA0706] 12:0-acp [Lauroyl-(acyl-carrier-protein)] => CO2, carbon dioxide + holo-[acyl-carrier-protein] + [FA0706] 14:1;O-acp [3-Oxotetradecanoyl-(acyl-carrier-protein)] | chloroplast | 2.3.1.41 | H0E87_002970 or H0E87_006498 or H0E87_008480 or H0E87_020661 or lcl_JACEGQ020000004.1_prot_KAH8510960.1_1134 or lcl_JACEGQ020000011.1_prot_KAH8493982.1_733 | 21081696
octanoyl-[acyl-carrier protein] hydrolase | H2O, water + [FA0706] 8:0-acp [Octanoyl-(acyl-carrier-protein)] <=> holo-[acyl-carrier-protein] + Octanoic acid | chloroplast | 3.1.2.21 | H0E87_012519 or H0E87_029631 | -
3-oxoacyl-(acyl-carrier-protein) reductase | NADPH + H+, proton + [FA0706] 14:1;O-acp [3-Oxotetradecanoyl-(acyl-carrier-protein)] => NADP+ + [FA0706] 14:0;O-acp [(3R)-3-Hydroxytetradecanoyl-(acyl-carrier-protein)] | chloroplast | 1.1.1.100 | H0E87_018582 | -
3-hydroxyacyl-(acyl-carrier-protein) dehydratase | [FA0706] 14:0;O-acp [(3R)-3-Hydroxytetradecanoyl-(acyl-carrier-protein)] => H2O, water + [FA0706] 14:1(2E)-acp [trans-Tetradec-2-enoyl-(acyl-carrier-protein)] | chloroplast | 4.2.1.59 | H0E87_007481 or lcl_JACEGQ020000003.1_prot_KAH8514674.1_2359 | 19101548
acyl-ACP Thioesterase | H2O, water + [FA0706] 18:0-acp [Stearoyl-(acyl-carrier-protein)] => H+, proton + holo-[acyl-carrier-protein] + [FA0101] FA 18:0 | chloroplast | 3.1.2.14 | lcl_JACEGQ020000002.1_prot_KAH8517641.1_2928 or lcl_JACEGQ020000002.1_prot_KAH8517642.1_2929 | 12061798
enoyl-(acyl carrier protein) reductase | NADH + H+, proton + [FA0706] 14:1(2E)-acp [trans-Tetradec-2-enoyl-(acyl-carrier-protein)] => NAD+ + [FA0706] 14:0-acp [Tetradecanoyl-(acyl-carrier-protein)] | chloroplast | 1.3.1.9 | H0E87_003538 or H0E87_005910 or H0E87_027205 | -
ketoacyl-(ACP) synthase I | H+, proton + Malonyl-acyl-carrier-protein + [FA0706] 14:0-acp [Tetradecanoyl-(acyl-carrier-protein)] => CO2, carbon dioxide + holo-[acyl-carrier-protein] + [FA0706] 16:1;O-acp [3-Oxohexadecanoyl-(acyl-carrier-protein)] | chloroplast | 2.3.1.41 | H0E87_002970 or H0E87_006498 or H0E87_008480 or H0E87_020661 or lcl_JACEGQ020000004.1_prot_KAH8510960.1_1134 or lcl_JACEGQ020000011.1_prot_KAH8493982.1_733 | 21081696
3-oxoacyl-(acyl-carrier-protein) reductase | NADPH + H+, proton + [FA0706] 16:1;O-acp [3-Oxohexadecanoyl-(acyl-carrier-protein)] => NADP+ + [FA0706] 16:0;O-acp [(3R)-3-Hydroxypalmitoyl-(acyl-carrier-protein)] | chloroplast | 1.1.1.100 | H0E87_018582 | -
3-hydroxyacyl-(acyl-carrier-protein) dehydratase | [FA0706] 16:0;O-acp [(3R)-3-Hydroxypalmitoyl-(acyl-carrier-protein)] => H2O, water + [FA0706] 16:1(2E)-acp [trans-Hexadec-2-enoyl-(acyl-carrier-protein)] | chloroplast | 4.2.1.59 | H0E87_007481 or lcl_JACEGQ020000003.1_prot_KAH8514674.1_2359 | 19101548
acyl-ACP Thioesterase | H2O, water + [FA0706] 18:1(9Z)-acp [Oleoyl-(acyl-carrier-protein)] => H+, proton + holo-[acyl-carrier-protein] + [FA0101] FA 18:1(9Z) | chloroplast | 3.1.2.14 | lcl_JACEGQ020000002.1_prot_KAH8517641.1_2928 or lcl_JACEGQ020000002.1_prot_KAH8517642.1_2929 | 12061798
enoyl-(acyl carrier protein) reductase | NADH + H+, proton + [FA0706] 16:1(2E)-acp [trans-Hexadec-2-enoyl-(acyl-carrier-protein)] => NAD+ + [FA0706] 16:0-acp [Hexadecanoyl-[acyl-carrier-protein]] | chloroplast | 1.3.1.9 | H0E87_003538 or H0E87_005910 or H0E87_027205 | -
ketoacyl-(ACP) synthase II | H+, proton + Malonyl-acyl-carrier-protein + [FA0706] 16:0-acp [Hexadecanoyl-[acyl-carrier-protein]] => CO2, carbon dioxide + holo-[acyl-carrier-protein] + [FA0706] 18:1;O-acp [3-Oxostearoyl-(acyl-carrier-protein)] | chloroplast | 2.3.1.179 | H0E87_002970 or H0E87_008480 | -
3-oxoacyl-(acyl-carrier-protein) reductase | NADPH + H+, proton + [FA0706] 18:1;O-acp [3-Oxostearoyl-(acyl-carrier-protein)] => NADP+ + [FA0706] 18:0;O-acp [(R)-3-Hydroxyoctadecanoyl-(acyl-carrier-protein)] | chloroplast | 1.1.1.100 | H0E87_018582 | -
3-hydroxyacyl-(acyl-carrier-protein) dehydratase | [FA0706] 18:0;O-acp [(R)-3-Hydroxyoctadecanoyl-(acyl-carrier-protein)] => H2O, water + [FA0706] 18:1(2E)-acp [trans-Octadec-2-enoyl-(acyl-carrier-protein)] | chloroplast | 4.2.1.59 | H0E87_007481 or lcl_JACEGQ020000003.1_prot_KAH8514674.1_2359 | 19101548
hexadecanoyl-[acyl-carrier protein],reduced-ferredoxin:oxygen oxidoreductase (9,10 cis-dehydrogenating) | O2, oxygen + 2 H+, proton + 2 Reduced ferredoxin + [FA0706] 16:0-acp [Hexadecanoyl-[acyl-carrier-protein]] <=> 2 H2O, water + 2 Oxidized ferredoxin + Hexadecenoyl-[acyl-carrier protein] | chloroplast | 1.14.19.2 | H0E87_010964 or H0E87_016192 or H0E87_019504 or H0E87_022744 or lcl_JACEGQ020000010.1_prot_KAH8496782.1_1874 or lcl_JACEGQ020000013.1_prot_KAH8490326.1_1389 | -
tetradecanoyl-[acyl-carrier protein] hydrolase | H2O, water + [FA0706] 14:0-acp [Tetradecanoyl-(acyl-carrier-protein)] => holo-[acyl-carrier-protein] + Tetradecanoic acid | chloroplast | 3.1.2.14 | lcl_JACEGQ020000002.1_prot_KAH8517641.1_2928 or lcl_JACEGQ020000002.1_prot_KAH8517642.1_2929 | -
hexadecenoyl-[acyl-carrier protein] hydrolase | H2O, water + Hexadecenoyl-[acyl-carrier protein] => holo-[acyl-carrier-protein] + (9Z)-Hexadecenoic acid | chloroplast | 3.1.2.14 | lcl_JACEGQ020000002.1_prot_KAH8517641.1_2928 or lcl_JACEGQ020000002.1_prot_KAH8517642.1_2929 | -
enoyl-(acyl carrier protein) reductase | NADH + H+, proton + [FA0706] 18:1(2E)-acp [trans-Octadec-2-enoyl-(acyl-carrier-protein)] => NAD+ + [FA0706] 18:0-acp [Stearoyl-(acyl-carrier-protein)] | chloroplast | 1.3.1.9 | H0E87_003538 or H0E87_005910 or H0E87_027205 | -
stearoyl-(acyl-carrier-protein) 9-desaturase | O2, oxygen + 2 H+, proton + 2 Reduced ferredoxin + [FA0706] 18:0-acp [Stearoyl-(acyl-carrier-protein)] => 2 H2O, water + 2 Oxidized ferredoxin + [FA0706] 18:1(9Z)-acp [Oleoyl-(acyl-carrier-protein)] | chloroplast | 1.14.19.2 | H0E87_010964 or H0E87_016192 or H0E87_019504 or H0E87_022744 or lcl_JACEGQ020000010.1_prot_KAH8496782.1_1874 or lcl_JACEGQ020000013.1_prot_KAH8490326.1_1389 | 17072561
3-oxoacyl-(acyl-carrier-protein) reductase | NADPH + H+, proton + [FA0706] 6:1;O-acp [3-Oxohexanoyl-(acyl-carrier-protein)] => NADP+ + [FA0706] 6:0;O-acp [(R)-3-Hydroxyhexanoyl-(acyl-carrier-protein)] | chloroplast | 1.1.1.100 | H0E87_018582 | -
3-hydroxyacyl-(acyl-carrier-protein) dehydratase | [FA0706] 6:0;O-acp [(R)-3-Hydroxyhexanoyl-(acyl-carrier-protein)] => H2O, water + [FA0706] 6:1(2E)-acp [trans-Hex-2-enoyl-(acyl-carrier-protein)] | chloroplast | 4.2.1.59 | H0E87_007481 or lcl_JACEGQ020000003.1_prot_KAH8514674.1_2359 | 19101548
3-oxoacyl-(acyl-carrier-protein) reductase | NADPH + H+, proton + [FA0706] 8:1;O-acp [3-Oxooctanoyl-(acyl-carrier-protein)] => NADP+ + [FA0706] 8:1;O-acp [(3R)-3-Hydroxyoctanoyl-(acyl-carrier-protein)] | chloroplast | 1.1.1.100 | H0E87_018582 | -
3-hydroxyacyl-(acyl-carrier-protein) dehydratase | [FA0706] 8:1;O-acp [(3R)-3-Hydroxyoctanoyl-(acyl-carrier-protein)] => H2O, water + [FA0706] 8:1(2E)-acp [trans-Oct-2-enoyl-(acyl-carrier-protein)] | chloroplast | 4.2.1.59 | H0E87_007481 or lcl_JACEGQ020000003.1_prot_KAH8514674.1_2359 | 19101548
3-oxoacyl-(acyl-carrier-protein) reductase | NADPH + H+, proton + [FA0706] 10:1;O-acp [3-Oxodecanoyl-(acyl-carrier-protein)] => NADP+ + [FA0706] 10:0;O-acp [(R)-3-Hydroxydecanoyl-(acyl-carrier-protein)] | chloroplast | 1.1.1.100 | H0E87_018582 | -
3-hydroxyacyl-(acyl-carrier-protein) dehydratase | [FA0706] 10:0;O-acp [(R)-3-Hydroxydecanoyl-(acyl-carrier-protein)] => H2O, water + [FA0706] 10:1(2E)-acp [10:1(2E)-acp [trans-Dec-2-enoyl-(acyl-carrier-protein)]] | chloroplast | 4.2.1.59 | H0E87_007481 or lcl_JACEGQ020000003.1_prot_KAH8514674.1_2359 | 19101548
3-oxoacyl-(acyl-carrier-protein) reductase | NADPH + H+, proton + [FA0706] 12:1;O-acp [3-Oxododecanoyl-(acyl-carrier-protein)] => NADP+ + [FA0706] 12:0;O-acp [(R)-3-Hydroxydodecanoyl-(acyl-carrier-protein)] | chloroplast | 1.1.1.100 | H0E87_018582 | -
3-hydroxyacyl-(acyl-carrier-protein) dehydratase | [FA0706] 12:0;O-acp [(R)-3-Hydroxydodecanoyl-(acyl-carrier-protein)] => H2O, water + [FA0706] 12:1(2E)-acp [trans-Dodec-2-enoyl-(acyl-carrier-protein)] | chloroplast | 4.2.1.59 | H0E87_007481 or lcl_JACEGQ020000003.1_prot_KAH8514674.1_2359 | 19101548
ketoacyl-(ACP) synthase III | [FA0705] CoA 2:0 [Acetyl coenzyme A] + H+, proton + Malonyl-acyl-carrier-protein => CoA + CO2, carbon dioxide + [FA0706] 4:0-acp [Acetoacetyl-(acyl-carrier-protein)] | chloroplast | 2.3.1.180 | H0E87_002692 | 20547590
acyl-[acyl-carrier-protein]:NAD+ oxidoreductase | NAD+ + Acyl-[acyl-carrier protein] <=> NADH + H+, proton + trans-2,3-Dehydroacyl-[acyl-carrier protein] | chloroplast | 1.3.1.9 | H0E87_003538 or H0E87_005910 or H0E87_027205 | -
(3R)-3-hydroxyacyl-[acyl-carrier-protein]:NADP+ oxidoreductase | NADP+ + (3R)-3-Hydroxyacyl-[acyl-carrier protein] => NADPH + H+, proton + 3-Oxoacyl-[acyl-carrier protein] | chloroplast | 1.1.1.100 | H0E87_018582 | -